R_bromii (behzadk/ParaGEM): Pyruvate metabolism
Organism: an organism or community that the file does not name
7 reactions and 5 genes.
The model file names no subsystems; reactions are grouped by the subsystem or pathway that their identifiers have in BiGG, VMH, KEGG or MetaCyc, so a group may be only a fragment of its pathway.

reaction | equation | compartment | EC | gene rule | PMID
Acetate kinase | Acetate + ATP <-> Acetyl phosphate + ADP | cytosol | 2.7.2.15 | ATCC27255_00964 | -
Phosphotransacetylase | Acetyl-CoA + Phosphate <-> Acetyl phosphate + CoA | cytosol | 2.3.1.8 | - | -
Oxaloacetate decarboxylase | H+ + Oxaloacetate -> CO2 + Pyruvate | cytosol | 4.1.1.3 | ATCC27255_01227 | -
Pyruvate formate lyase | CoA + Pyruvate -> Acetyl-CoA + Formate | cytosol | 2.3.1.54 | ATCC27255_01465 or (ATCC27255_01464 and ATCC27255_01465) | -
Acetaldehyde dehydrogenase (acetylating) | Acetaldehyde + CoA + NAD+ <-> Acetyl-CoA + H+ + NADH | cytosol | 1.2.1.10 | ATCC27255_00967 | -
Acetaldehyde dehydrogenase | Acetyl-CoA + 2 H+ + 2 NADH -> CoA + Ethanol + 2 NAD+ | cytosol | - | - | -
Alcohol dehydrogenase (ethanol) | Ethanol + NAD+ <-> Acetaldehyde + H+ + NADH | cytosol | 1.1.1.71 | ATCC27255_00967 | -

Genes: ATCC27255_00967, ATCC27255_00964, ATCC27255_01227, ATCC27255_01465, ATCC27255_01464